# Amino sugar and nucleotide sugar metabolism - Pseudomonas aeruginosa YL84
KEGG pathway paeg00520
Organism: Pseudomonas aeruginosa YL84 (Prokaryotes > Bacteria > other Gammaproteobacteria > Pseudomonas)
The steps and any description are KEGG's general ones. This genome's genes are matched to them by orthology.
Class: Metabolism > Glycan biosynthesis and metabolism

[UDP-MurNAc biosynthesis, Fru-6P => UDP-MurNAc (module M00995, complete in this genome)]
1) D-Fructose 6-phosphate => D-Glucosamine 6-phosphate. L-Glutamine + D-Fructose 6-phosphate <=> L-Glutamate + D-Glucosamine 6-phosphate (R00768, EC 2.6.1.16). Catalysed by glutamine---fructose-6-phosphate transaminase (isomerizing): AI22_04010, AI22_27300.
2) D-Glucosamine 6-phosphate <=> alpha-D-Glucosamine 1-phosphate. alpha-D-Glucosamine 1-phosphate <=> D-Glucosamine 6-phosphate (R02060, EC 5.4.2.10). Catalysed by phosphoglucosamine mutase: glmM (AI22_08175).
3) alpha-D-Glucosamine 1-phosphate => N-Acetyl-alpha-D-glucosamine 1-phosphate. Acetyl-CoA + alpha-D-Glucosamine 1-phosphate <=> CoA + N-Acetyl-alpha-D-glucosamine 1-phosphate (R05332, EC 2.3.1.157). Catalysed by bifunctional UDP-N-acetylglucosamine pyrophosphorylase / glucosamine-1-phosphate N-acetyltransferase: glmU (AI22_03995).
4) N-Acetyl-alpha-D-glucosamine 1-phosphate => UDP-N-acetyl-alpha-D-glucosamine. UTP + N-Acetyl-alpha-D-glucosamine 1-phosphate <=> Diphosphate + UDP-N-acetyl-alpha-D-glucosamine (R00416, EC 2.7.7.23). Catalysed by bifunctional UDP-N-acetylglucosamine pyrophosphorylase / glucosamine-1-phosphate N-acetyltransferase: glmU.
5) UDP-N-acetyl-alpha-D-glucosamine => UDP-N-acetyl-3-(1-carboxyvinyl)-D-glucosamine. Phosphoenolpyruvate + UDP-N-acetyl-alpha-D-glucosamine <=> UDP-N-acetyl-3-(1-carboxyvinyl)-D-glucosamine + Orthophosphate (R00660, EC 2.5.1.7). Catalysed by UDP-N-acetylglucosamine 1-carboxyvinyltransferase: AI22_09900.
6) UDP-N-acetyl-3-(1-carboxyvinyl)-D-glucosamine => UDP-N-acetylmuramate. UDP-N-acetylmuramate + NAD+ <=> UDP-N-acetyl-3-(1-carboxyvinyl)-D-glucosamine + NADH + H+ (R03191, EC 1.3.1.98). Catalysed by UDP-N-acetylmuramate dehydrogenase: AI22_23360. Alternatively: UDP-N-acetylmuramate + NADP+ <=> UDP-N-acetyl-3-(1-carboxyvinyl)-D-glucosamine + NADPH + H+ (R03192, EC 1.3.1.98). Catalysed by UDP-N-acetylmuramate dehydrogenase: AI22_23360.

[UDP-Glc biosynthesis, Glc => UDP-Glc (module M00549, complete in this genome)]
1) alpha-D-Glucose => alpha-D-Glucose 6-phosphate. ATP + alpha-D-Glucose <=> ADP + alpha-D-Glucose 6-phosphate (R01786, EC 2.7.1.2). Catalysed by glucokinase: AI22_24465.
2) alpha-D-Glucose 6-phosphate <=> D-Glucose 1-phosphate. D-Glucose 1-phosphate <=> alpha-D-Glucose 6-phosphate (R00959, EC 5.4.2.2). Catalysed by phosphomannomutase / phosphoglucomutase: AI22_05225.
3) D-Glucose 1-phosphate <=> UDP-glucose. UTP + D-Glucose 1-phosphate <=> Diphosphate + UDP-glucose (R00289, EC 2.7.7.9). Catalysed by UTP--glucose-1-phosphate uridylyltransferase: AI22_18200.

[GDP-Man biosynthesis, Fru-6P => GDP-Man (module M01000, complete in this genome)]
1) D-Fructose 6-phosphate <=> D-Mannose 6-phosphate. D-Mannose 6-phosphate <=> D-Fructose 6-phosphate (R00772, EC 5.3.1.8). Catalysed by mannose-1-phosphate guanylyltransferase / mannose-6-phosphate isomerase: AI22_04535, AI22_19395, AI22_26240.
2) D-Mannose 6-phosphate <=> D-Mannose 1-phosphate (R01818, EC 5.4.2.8). Catalysed by phosphomannomutase / phosphoglucomutase: AI22_05225.
3) D-Mannose 1-phosphate <=> GDP-mannose. GTP + D-Mannose 1-phosphate <=> Diphosphate + GDP-mannose (R00885, EC 2.7.7.13). Catalysed by mannose-1-phosphate guanylyltransferase / mannose-6-phosphate isomerase: AI22_04535, AI22_19395, AI22_26240.

[UDP-MurNAc biosynthesis, anhMurNAc => UDP-MurNAc (module M00996, partly present)]
1) 1,6-Anhydro-N-acetyl-beta-muramate => N-Acetylmuramic acid 6-phosphate. ATP + 1,6-Anhydro-N-acetyl-beta-muramate + H2O <=> ADP + N-Acetylmuramic acid 6-phosphate (R12755, EC 2.7.1.170). Catalysed by anhydro-N-acetylmuramic acid kinase: AI22_00550.
2) N-Acetylmuramic acid 6-phosphate => N-Acetylmuramate. N-Acetylmuramic acid 6-phosphate + H2O <=> N-Acetylmuramate + Orthophosphate (R11785, EC 3.1.3.105). Catalysed by N-acetyl-D-muramate 6-phosphate phosphatase: AI22_24355.
3) N-Acetylmuramate => N-Acetylmuramic acid alpha-1-phosphate. Reaction R11024. No gene is listed for this step.
4) N-Acetylmuramic acid alpha-1-phosphate => UDP-N-acetylmuramate. N-Acetylmuramic acid alpha-1-phosphate + UTP <=> UDP-N-acetylmuramate + Diphosphate (R11025, EC 2.7.7.99). Catalysed by N-acetyl-alpha-D-muramate 1-phosphate uridylyltransferase: AI22_00880.

[Further reactions]
  UDP-glucose => UDP-glucuronate. UDP-glucose + H2O + 2 NAD+ <=> UDP-glucuronate + 2 NADH + 2 H+ (R00286, EC 1.1.1.22). Catalysed by UDPglucose 6-dehydrogenase: AI22_18195, AI22_26280.
  UDP-glucose <=> UDP-alpha-D-galactose (R00291, EC 5.1.3.2). Catalysed by UDP-glucose 4-epimerase: AI22_29125.
  UDP-N-acetyl-alpha-D-glucosamine <=> UDP-N-acetyl-D-galactosamine (R00418, EC 5.1.3.7). Catalysed by UDP-N-acetylglucosamine/UDP-N-acetyl-alpha-D-glucosaminouronate 4-epimerase: AI22_24275.
  Chitin => N-Acetyl-D-glucosamine. Chitin + H2O <=> N-Acetyl-D-glucosamine + Chitin (R01206, EC 3.2.1.14). Catalysed by chitinase: AI22_19735.
  N-Acetyl-D-glucosamine 6-phosphate => D-Glucosamine 6-phosphate. N-Acetyl-D-glucosamine 6-phosphate + H2O <=> D-Glucosamine 6-phosphate + Acetate (R02059, EC 3.5.1.25). Catalysed by N-acetylglucosamine-6-phosphate deacetylase: AI22_27295.
  N-Acetyl-D-glucosamine => N-Acetyl-D-glucosamine 6-phosphate. Protein N(pi)-phospho-L-histidine + N-Acetyl-D-glucosamine <=> Protein histidine + N-Acetyl-D-glucosamine 6-phosphate (R05199, EC 2.7.1.193). Catalysed by N-acetylglucosamine PTS system EIICBA or EIICB component: AI22_27310.
  Chitin => Chitobiose. Chitin + H2O <=> Chitobiose + Chitin (R02334, EC 3.2.1.14). Catalysed by chitinase: AI22_19735.
  Chitobiose => N-Acetyl-D-glucosamine. Chitobiose + H2O <=> 2 N-Acetyl-D-glucosamine (R00022, EC 3.2.1.52). Catalysed by beta-N-acetylhexosaminidase: AI22_23505.
  alpha-D-Glucose 6-phosphate <=> beta-D-Fructose 6-phosphate (R02740, EC 5.3.1.9). Catalysed by glucose-6-phosphate isomerase: AI22_08270.
  alpha-D-Glucose 6-phosphate <=> D-Fructose 6-phosphate (R13199, EC 5.3.1.9). Catalysed by glucose-6-phosphate isomerase: AI22_08270.
  D-Glucose 1-phosphate => dTDP-glucose. dTTP + D-Glucose 1-phosphate <=> Diphosphate + dTDP-glucose (R02328, EC 2.7.7.24). Catalysed by glucose-1-phosphate thymidylyltransferase: AI22_06045.
  GDP-mannose => GDP-D-mannuronate. GDP-mannose + H2O + 2 NAD+ <=> GDP-D-mannuronate + 2 NADH + 2 H+ (R00880, EC 1.1.1.132). Catalysed by GDP-mannose 6-dehydrogenase: AI22_26185.
  D-Fructose => D-Fructose 6-phosphate. ATP + D-Fructose <=> ADP + D-Fructose 6-phosphate (R00760, EC 2.7.1.4). Catalysed by fructokinase: AI22_19955.

[Compounds on the reference map, across all species]
UDP-glucose; D-Glucose; UDP-N-acetyl-alpha-D-glucosamine; UDP-alpha-D-galactose; D-Fructose 6-phosphate; D-Fructose; GDP-mannose; D-Glucose 1-phosphate; N-Acetyl-D-glucosamine; D-Mannose; UDP-glucuronate; D-Xylose; UDP-D-xylose; D-Glucuronate; UDP-N-acetyl-D-galactosamine; D-Arabinose; L-Arabinose; alpha-D-Glucose; D-Mannose 6-phosphate; GDP-L-fucose; D-Glucosamine; D-Galacturonate; D-Glucosamine 6-phosphate; N-Acetyl-D-glucosamine 6-phosphate; GDP-glucose; alpha-D-Galactose 1-phosphate; Chitin; ADP-glucose; CDP-glucose; UDP-D-galacturonate; D-Mannose 1-phosphate; N-Acetyl-D-mannosamine; alpha-D-Glucose 6-phosphate; Pectin; Chitosan; dTDP-glucose; UDP-L-arabinose; GDP-D-mannuronate; alpha-D-Galactose; L-Fucose; UDP-N-acetylmuramate; N-Acetyl-D-galactosamine; UDP-N-acetyl-D-mannosamine; UDP-apiose; Chitobiose; D-Galactosamine; GDP-L-galactose; 1,4-beta-D-Xylan; Arabinan; N-Acetylmuramate; L-Fucose 1-phosphate; UDP-alpha-D-galactofuranose; alpha-D-Xylose 1-phosphate; beta-L-Arabinose 1-phosphate; 1-Phospho-alpha-D-galacturonate; N-Acetyl-D-mannosamine 6-phosphate; N-Acetyl-alpha-D-glucosamine 1-phosphate; UDP-N-acetyl-3-(1-carboxyvinyl)-D-glucosamine; D-Glucuronate 1-phosphate; D-Glucosaminide; alpha-D-Glucosamine 1-phosphate; N-Acetyl-D-galactosamine 6-phosphate; D-Galactosamine 6-phosphate; UDP-6-sulfoquinovose; GDP-L-gulose; alpha-D-Arabinopyranose 1-phosphate; N-Acetylmuramic acid 6-phosphate; GDP-D-arabinopyranose; N-Acetyl-alpha-D-galactosamine 1-phosphate; UDP-L-arabinofuranose; 1,6-Anhydro-N-acetyl-beta-muramate; N-Acetylmuramic acid alpha-1-phosphate; alpha-D-Galactosamine 1-phosphate

[Modules complete in this genome]
  UDP-Glc biosynthesis, Glc => UDP-Glc (M00549)
  UDP-GlcNAc biosynthesis, prokaryotes, Fru-6P => UDP-GlcNAc (M00909)
  UDP-MurNAc biosynthesis, Fru-6P => UDP-MurNAc (M00995)
  GDP-Man biosynthesis, Fru-6P => GDP-Man (M01000)

[Related pathways]
  Glycolysis / Gluconeogenesis; Pentose and glucuronate interconversions; Fructose and mannose metabolism; Galactose metabolism; Ascorbate and aldarate metabolism; Starch and sucrose metabolism; Streptomycin biosynthesis; Polyketide sugar unit biosynthesis; Acarbose and validamycin biosynthesis; Lipopolysaccharide biosynthesis; Biosynthesis of various nucleotide sugars; Peptidoglycan biosynthesis
